MetaCyc:palmitate biosynthesis II (type II fatty acid synthase) in an organism or community that the file does not name
Subsystem of Model Exported from COBRA Toolbox (emilpaulitz/PCM), a genome-scale metabolic model of an organism or community that the file does not name. It holds 4 reactions and 1 gene.

1. long chain fatty acyl-CoA synthetase (LACS_h1), EC 6.2.1.3
   Adenosine 5-triphosphate [chloroplast] + CoA [chloroplast] + [FA0101] FA 16:0 [outerChloroplastEnvelopeMembrane] -> Diphosphate, Pyrophosphate [chloroplast] + Adenosine 5-monophosphate [chloroplast] + [FA0705] CoA 16:0 [Palmitoyl-CoA] [outerChloroplastEnvelopeMembrane]
   Genes: IHE45_04G004900

2. long chain fatty acyl-CoA synthetase (LACS_h4), EC 6.2.1.3
   Adenosine 5-triphosphate [chloroplast] + CoA [chloroplast] + [FA0101] FA 16:1(7Z) [chloroplastMembrane] -> Diphosphate, Pyrophosphate [chloroplast] + Adenosine 5-monophosphate [chloroplast] + [FA0705] CoA 16:1(7Z) [cis-hexadec-7-enoyl-CoA] [chloroplastMembrane]
   Genes: IHE45_04G004900

3. long chain fatty acyl-CoA synthetase (LACS_h5), EC 6.2.1.3
   Adenosine 5-triphosphate [chloroplast] + CoA [chloroplast] + [FA0101] FA 16:2(7Z,10Z) [chloroplastMembrane] -> Diphosphate, Pyrophosphate [chloroplast] + Adenosine 5-monophosphate [chloroplast] + [FA0705] CoA 16:2(7Z,10Z) [(7Z,10Z)-Hexadecadienoyl-CoA] [chloroplastMembrane]
   Genes: IHE45_04G004900

4. long chain fatty acyl-CoA synthetase (LACS_h6), EC 6.2.1.3
   Adenosine 5-triphosphate [chloroplast] + CoA [chloroplast] + [FA0101] FA 16:3(7Z,10Z,13Z) [chloroplastMembrane] -> Diphosphate, Pyrophosphate [chloroplast] + Adenosine 5-monophosphate [chloroplast] + [FA0705] CoA 16:3(7Z,10Z,13Z) [(7Z,10Z,13Z)-Hexadecatrienoyl-CoA] [chloroplastMembrane]
   Genes: IHE45_04G004900